One subsystem of 1265.0 (lanl/friendlyNets), a genome-scale metabolic model of Ruminococcus flavefaciens: 8 reactions and 8 genes.
The model file names no subsystems; reactions are grouped by the subsystem or pathway that their identifiers have in BiGG, VMH, KEGG or MetaCyc, so a group may be only a fragment of its pathway.

1. GTP 8,9-hydrolase, EC 3.5.4.16
   H2O + GTP => Formamidopyrimidine nucleoside triphosphate  (cytosol)
   Genes: MCM1230342.1

2. formamidopyrimidine nucleoside triphosphate amidohydrolase, EC 3.5.4.16
   Formamidopyrimidine nucleoside triphosphate + H2O <=> 2,5-Diaminopyrimidine nucleoside triphosphate + Formate + H+  (cytosol)
   Genes: MCM1230342.1

3. 2,5-Diaminopyrimidine nucleoside triphosphate mutase, EC 3.5.4.16
   2,5-Diaminopyrimidine nucleoside triphosphate <=> 2,5-Diamino-6-(5'-triphosphoryl-3',4'-trihydroxy-2'-oxopentyl)- amino-4-oxopyrimidine  (cytosol)
   Genes: MCM1230342.1

4. 2-Amino-4-hydroxy-6-(erythro-1,2,3-trihydroxypropyl) dihydropteridine triphosphate hydrolase, EC 3.5.4.16
   2,5-Diamino-6-(5'-triphosphoryl-3',4'-trihydroxy-2'-oxopentyl)- amino-4-oxopyrimidine => 7,8-Dihydroneopterin 3'-triphosphate + H2O  (cytosol)
   Genes: MCM1230342.1

5. 2-Amino-4-hydroxy-6-(erythro-1,2,3-trihydroxypropyl) dihydropteridine triphosphate phosphohydrolase (alkaline optimum), EC 3.1.3.1
   3 H2O + 7,8-Dihydroneopterin 3'-triphosphate => Dihydroneopterin + 3 Phosphate + 3 H+  (cytosol)
   Genes: MCM1229125.1 or MCM1228697.1 or MCM1233937.1 or MCM1237599.1

6. 7,8-dihydropteroate:L-glutamate ligase (ADP-forming), EC 6.3.2.12, 6.3.2.17
   Dihydropteroate + ATP + L-Glutamate => ADP + Phosphate + H+ + Dihydrofolate  (cytosol)
   Genes: (MCM1228976.1 or MCM1229599.1) and (MCM1228976.1 or MCM1229599.1)

7. Tetrahydrofolate:L-glutamate gamma-ligase (ADP-forming), EC 6.3.2.17
   ATP + L-Glutamate + Tetrahydrofolate => THF-L-glutamate + ADP + Phosphate + H+  (cytosol)
   Genes: MCM1228976.1 or MCM1229599.1

8. 7-aminomethyl-7-carbaguanine:NADP+ oxidoreductase, EC 1.7.1.13
   Base Q + 2 NADP <=> 7-Cyano-7-deazaguanine + 2 NADPH + 3 H+  (cytosol)
   Genes: MCM1230340.1

Genes: MCM1230342.1, MCM1229125.1, MCM1228697.1, MCM1233937.1, MCM1237599.1, MCM1228976.1, MCM1229599.1, MCM1230340.1

Subsystem: Folate biosynthesis